One subsystem of AGORA2 Escherichia coli APEC O78, a genome-scale metabolic model of Escherichia coli APEC O78, version 2.01: 30 reactions and 44 genes.

reaction | equation | compartment | EC | gene rule | PMID
5-dehydro-D-gluconate reductase | 5-Dehydro-D-gluconate + H+ + NADPH <-> D-gluconate + NADP+ | cytosol | 1.1.1.69 | APECO78_RS02375 or WP_000998700.1 | -
gluconokinase | ATP + D-gluconate -> 6-Phospho-D-gluconate + ADP + H+ | cytosol | 2.7.1.12 | (WP_000108330.1 or APECO78_RS21815 or APECO78_RS02385) or (WP_000108330.1 or APECO78_RS02385 or APECO78_RS21815) | -
6-phosphogluconate dehydratase | 6-Phospho-D-gluconate -> 2-Dehydro-3-deoxy-D-gluconate 6-phosphate + H2O | cytosol | 4.2.1.12 | 1274814.3.2675_2.peg | -
2-dehydro-3-deoxy-phosphogluconate aldolase | 2-Dehydro-3-deoxy-D-gluconate 6-phosphate -> Glyceraldehyde 3-phosphate + Pyruvate | cytosol | 4.1.2.14 | - | -
2-Deoxy-D-ribose-5-phosphate acetaldehyde-lyase | 2-deoxy-D-ribose 5-phosphate(2-) <-> Acetaldehyde + Glyceraldehyde 3-phosphate | cytosol | 4.1.2.4 | APECO78_RS03460 | -
Transaldolase | Glyceraldehyde 3-phosphate + Sedoheptulose 7-phosphate <-> D-Erythrose 4-phosphate + D-Fructose 6-phosphate | cytosol | 2.2.1.2 | 1274814.3.3281_41.peg or 1274814.3.715_41.peg | -
Sedoheptulose 1,7-bisphosphate D-glyceraldehyde-3-phosphate-lyase | Sedoheptulose 1,7-bisphosphate <-> Dihydroxyacetone phosphate + D-Erythrose 4-phosphate | cytosol | 4.1.2.13 | APECO78_RS19100 or APECO78_RS14785 or WP_000440775.1 | -
Transketolase | D-Erythrose 4-phosphate + D-xylulose 5-phosphate(2-) <-> D-Fructose 6-phosphate + Glyceraldehyde 3-phosphate | cytosol | 2.2.1.1 | 1274814.3.3282_42.peg or 1274814.3.3767_42.peg | -
D-xylulose-5-phosphate:thiamin diphosphate glycolaldehydetransferase | H+ + Thiamine diphosphate + D-xylulose 5-phosphate(2-) <-> alpha,beta-Dihydroxyethyl-ThDP + Glyceraldehyde 3-phosphate | cytosol | - | WP_000006815.1 | -
Transketolase | alpha-D-Ribose 5-phosphate + D-xylulose 5-phosphate(2-) <-> Glyceraldehyde 3-phosphate + Sedoheptulose 7-phosphate | cytosol | 2.2.1.1 | 1274814.3.3282_42.peg or 1274814.3.3767_42.peg | -
ATPSedoheptulose 7-phosphate 1-phosphotransferase | ATP + Sedoheptulose 7-phosphate -> ADP + H+ + Sedoheptulose 1,7-bisphosphate | cytosol | 2.7.1.11 | APECO78_RS00335 | -
Phosphogluconate Dehydrogenase | 6-Phospho-D-gluconate + NADP+ -> CO2 + NADPH + D-ribulose 5-phosphate(2-) | cytosol | 1.1.1.351, 1.1.1.44 | 1274814.3.2846_18.peg | -
Ribulose 5-Phosphate 3-Epimerase | D-ribulose 5-phosphate(2-) <-> D-xylulose 5-phosphate(2-) | cytosol | 5.1.3.1 | WP_000816280.1 or APECO78_RS21550 | -
Ribose-5-Phosphate Isomerase | alpha-D-Ribose 5-phosphate <-> D-ribulose 5-phosphate(2-) | cytosol | 5.3.1.6 | - | -
Deoxyribokinase | ATP + 2-deoxy-D-ribose -> 2-deoxy-D-ribose 5-phosphate(2-) + ADP + H+ | cytosol | 2.7.1.15 | WP_001300603.1 or APECO78_RS23515 or WP_000621656.1 or APECO78_RS19720 | -
2-Deoxy-D-Ribose 1-Phosphate 1, 5-Phosphomutase Ec:5.4.2.7 | 2-Deoxy-D-ribose 1-phosphate <-> 2-deoxy-D-ribose 5-phosphate(2-) | cytosol | 5.4.2.7 | (WP_000090595.1 or WP_000816471.1 or APECO78_RS03470) or APECO78_RS01735 | -
glucose 6-phosphate dehydrogenase | D-Glucose 6-phosphate + NADP+ -> 6-phospho-D-glucono-1,5-lactone + H+ + NADPH | cytosol | - | WP_000301727.1 or APECO78_RS13580 | -
6-Phosphogluconolactonase | 6-phospho-D-glucono-1,5-lactone + H2O -> 6-Phospho-D-gluconate + H+ | cytosol | 3.1.1.31 | 1274814.3.1508_32.peg | -
Glucose dehydrogenase (ubiquinone-8 as acceptor), periplasmatic | D-glucose [periplasm] + H2O [periplasm] + Ubiquinone-8 [cytosol] -> D-gluconate [periplasm] + H+ [periplasm] + Ubiquinol-8 [cytosol] | several | - | - | -
beta-D-Glucose:quinone 1-oxoreductase (menaquinone) | beta D-glucose + Menaquinone 8 <-> Gluconolactone + Menaquinol 8 | cytosol | - | 1274814.3.829_17.peg | -
beta-D-Glucose:quinone 1-oxoreductase (ubiquinone), irreversible | beta D-glucose + Ubiquinone-8 -> Gluconolactone + Ubiquinol-8 | cytosol | - | 1274814.3.829_17.peg | -
ATP:Sedoheptulose 1-Phosphotransferase | Sedoheptulose + ATP <-> Sedoheptulose 1-phosphate + ADP + H+ | cytosol | 2.7.1.3 | APECO78_RS00665 | -
L-idonate 5-dehydrogenase | 5-Dehydro-D-gluconate + H+ + NADH <-> L-Idonate + NAD+ | cytosol | 1.1.1.264 | (APECO78_RS02380 or WP_001197418.1) or (APECO78_RS02380 or WP_001197418.1) | -
L-indonate 5-dehydrogenase (NADP) | 5-Dehydro-D-gluconate + H+ + NADPH -> L-Idonate + NADP+ | cytosol | 1.1.1.264 | (APECO78_RS02380 or WP_001197418.1) or (APECO78_RS02380 or WP_001197418.1) | -
Phosphopentomutase | alpha-D-Ribose 1-phosphate <-> alpha-D-Ribose 5-phosphate | cytosol | 5.4.2.-, 5.4.2.2, 5.4.2.7 | (WP_000816471.1 or WP_000090595.1 or APECO78_RS03470) or (WP_000775800.1 or APECO78_RS10920) or APECO78_RS01735 | -
Phosphoribosylpyrophosphate Synthetase | ATP + alpha-D-Ribose 5-phosphate <-> AMP + H+ + 5-Phospho-alpha-D-ribose 1-diphosphate | cytosol | 2.7.6.1 | (APECO78_RS10330 or WP_001298109.1) or WP_015364524.1 | -
Ribokinase | ATP + D-ribose -> ADP + H+ + alpha-D-Ribose 5-phosphate | cytosol | 2.7.1.15 | WP_001300603.1 or WP_000621656.1 or APECO78_RS19720 or APECO78_RS23515 | -
D-Ribulokinase | ATP + D-ribulose -> ADP + H+ + D-ribulose 5-phosphate(2-) | cytosol | 2.7.1.47 | (APECO78_RS03895 or WP_000951786.1) or (APECO78_RS14820 or WP_001195605.1) | -
L-ribulokinase (L-ribulose) | ATP + L-Ribulose -> ADP + H+ + L-Ribulose 5-phosphate | cytosol | 2.7.1.16 | WP_000951786.1 or APECO78_RS03895 | -
Xylulokinase | ATP + D-xylulose -> ADP + H+ + D-xylulose 5-phosphate(2-) | cytosol | 2.7.1.17 | APECO78_RS22490 | -

Subsystem: Pentose phosphate pathway